Folate biosynthesis in Saccharomyces cerevisiae S288C
Subsystem of Model Exported from COBRA Toolbox (hongzhonglu/yeast_GEM_multi_omics_analysis), a genome-scale metabolic model of Saccharomyces cerevisiae S288C. It holds 12 reactions and 8 genes.

reaction | equation | compartment | EC | gene rule | PMID
4-amino-4-deoxychorismate synthase | chorismate + L-glutamine => 4-amino-4-deoxychorismate + L-glutamate | cytoplasm | - | ABZ1 | -
4-aminobenzoate synthase | 4-amino-4-deoxychorismate => 4-aminobenzoate + H+ + pyruvate | cytoplasm | - | ABZ2 | -
dihydrofolate synthase | 7,8-dihydropteroate + ATP + L-glutamate => ADP + dihydrofolic acid + H+ + phosphate | cytoplasm | - | FOL3 | -
dihydrofolate reductase | dihydrofolic acid + H+ + NADPH => NADP(+) + THF | cytoplasm | - | DFR1 | -
dihydroneopterin aldolase | 7,8-dihydroneopterin => 2-amino-6-(hydroxymethyl)-7,8-dihydropteridin-4-ol + glycolaldehyde | cytoplasm | - | FOL1 | -
2-amino-4-hydroxy-6-hydroxymethyldihydropteridine diphosphokinase | 2-amino-6-(hydroxymethyl)-7,8-dihydropteridin-4-ol + ATP => (2-amino-4-hydroxy-7,8-dihydropteridin-6-yl)methyl trihydrogen diphosphate + AMP + H+ | cytoplasm | - | FOL1 | -
dihydropteroate synthase | (2-amino-4-hydroxy-7,8-dihydropteridin-6-yl)methyl trihydrogen diphosphate + 4-aminobenzoate => 7,8-dihydropteroate + diphosphate | cytoplasm | - | FOL1 | -
dihydropteroate synthase | 2-amino-6-(hydroxymethyl)-7,8-dihydropteridin-4-ol + 4-aminobenzoate => 7,8-dihydropteroate + H2O | cytoplasm | - | FOL1 | -
GTP cyclohydrolase I | GTP + H2O => 7,8-dihydroneopterin 3'-triphosphate + formate + H+ | cytoplasm | - | FOL2 | -
alkaline phosphatase (dihydroneopterin) | 7,8-dihydroneopterin 3'-triphosphate + 3 H2O => 7,8-dihydroneopterin + 2 H+ + 3 phosphate | cytoplasm | - | PHO8 | -
dihydroneopterin triphosphate pyrophosphatase | 7,8-dihydroneopterin 3'-triphosphate + H2O => 7,8-dihydroneopterin 3'-phosphate + diphosphate + H+ | cytoplasm | - | - | -
dihydroneopterin monophosphate dephosphorylase | 7,8-dihydroneopterin 3'-phosphate + H2O => 7,8-dihydroneopterin + phosphate | cytoplasm | - | GET3 | -